Ethylbenzene degradation in Ralstonia mannitolilytica
Subsystem of 105219.63 (emmamglass/ProbioticsAndWomensHealth), a genome-scale metabolic model of Ralstonia mannitolilytica. It holds 5 reactions and 6 genes.
The model file names no subsystems; reactions are grouped by the subsystem or pathway that their identifiers have in BiGG, VMH, KEGG or MetaCyc, so a group may be only a fragment of its pathway.
Identifiers like bmk:DM80_1443 are KEGG genes, often of other species, which seem to stand in for this genome's matching genes.

reaction | equation | compartment | EC | gene rule | PMID
rxn03724_c: rxn03724 | Ethylenzene → Styrene + 2 H+ | cytosol | 1.14.12.12 | bmk:DM80_1443 or rmn:TK49_07940 or rmn:TK49_07925 or rmn:TK49_07955 | -
rxn11656_c: rxn11656 | NADH + O2 + H+ + Ethylenzene → (S)-1-Phenylethanol + H2O + NAD | cytosol | 1.14.12.12 | bmk:DM80_1443 or rmn:TK49_07940 or rmn:TK49_07925 or rmn:TK49_07955 | -
rxn11657_c: rxn11657 | NADH + O2 + H+ + (S)-1-Phenylethanol → Acetophenone + 2 H2O + NAD | cytosol | 1.14.12.12 | bmk:DM80_1443 or rmn:TK49_07940 or rmn:TK49_07925 or rmn:TK49_07955 | -
rxn03727_c: rxn03727 | O2 + 2 Acetophenone → 2 2-Hydroxyacetophenone | cytosol | 1.14.12.12 | bmk:DM80_1443 or rmn:TK49_07940 or rmn:TK49_07925 or rmn:TK49_07955 | -
rxn33363_c: R05506 | Benzoyl acetyl-CoA + CoA ⇌ Benzoyl-CoA + Acetyl-CoA | cytosol | 2.3.1.-, 2.3.1.16 | rmn:TK49_05445 or rmn:TK49_14705 | -